Path2Models BMID000000141386: Phenylalanine, tyrosine and tryptophan biosynthesis
Organism: Sulfolobus tokodaii (strain DSM 16993 / JCM 10545 / NBRC 100140 / 7)
27 reactions and 19 genes.
The model assigns no subsystems; reactions are grouped by the KEGG pathway of their KEGG reaction, so a group may be only a fragment of its pathway. Arrows are two-way because the pipeline did not curate directions.

- H2O + D-glyceraldehyde 3-phosphate + L-tryptophan zwitterion ⇌ L-serine + (1S,2R)-1-C-(indol-3-yl)glycerol 3-phosphate(2-) in the intracellular. L-serine hydro-lyase [adding 1-C-(indol-3-yl)glycerol 3-phosphate; L-tryptophan and glyceraldehyde-3-phosphate-forming] (EC 4.2.1.20), encoded by trpA [ST1232] or STK_RS06815 [ST1233] or STK_RS08755 [ST1567].
- indole + D-glyceraldehyde 3-phosphate ⇌ (1S,2R)-1-C-(indol-3-yl)glycerol 3-phosphate(2-) in the intracellular. (1S,2R)-1-C-(indol-3-yl)glycerol 3-phosphate D-glyceraldehyde-3-phosphate-lyase (EC 4.1.2.8, 4.2.1.20), encoded by trpA [ST1232].
- H(+) + 1-(2-carboxylatophenylamino)-1-deoxy-D-ribulose 5-phosphate(3-) ⇌ CO(2) + H2O + (1S,2R)-1-C-(indol-3-yl)glycerol 3-phosphate(2-) in the intracellular. 1-(2-Carboxyphenylamino)-1-deoxy-D-ribulose-5-phosphate carboxy-lyase(cyclizing) (EC 4.1.1.48), encoded by trpC [ST1226].
- prephenate + NAD(+) ⇌ NADH(2-) + CO(2) + 3-(4-hydroxyphenyl)pyruvate in the intracellular. Prephenate:NAD+ oxidoreductase(decarboxylating) (EC 1.3.1.12, 1.3.1.43, 1.3.1.52), encoded by STK_RS12560 [ST2270].
- 2-oxoglutarate + L-tyrosine zwitterion ⇌ 3-(4-hydroxyphenyl)pyruvate + L-glutamate in the intracellular. L-tyrosine:2-oxoglutarate aminotransferase (EC 2.6.1.1, 2.6.1.5, 2.6.1.57, 2.6.1.9), encoded by STK_RS06780 [ST1225] or STK_RS00900 [ST0165] or hisC [ST1458].
- CO(2) + 3-(4-hydroxyphenyl)pyruvate + NADPH ⇌ NADP(+) + prephenate in the intracellular. Prephenate:NADP+ oxidoreductase(decarboxylating) (EC 1.3.1.13, 1.3.1.43), encoded by STK_RS12560 [ST2270].
- H(+) + NADPH + 3-Dehydroshikimate ⇌ NADP(+) + shikimate in the intracellular. Shikimate:NADP+ 3-oxidoreductase (EC 1.1.1.25, 1.1.1.282), encoded by STK_RS12575 [ST2273].
- H(+) + 3-phosphoshikimate + ADP ⇌ ATP + shikimate in the intracellular. ATP:shikimate 3-phosphotransferase (EC 2.7.1.71), encoded by STK_RS12585 [ST2276].
- 3-Dehydroshikimate + pyrroloquinoline quinol(3-) ⇌ pyrroloquinoline quinone + shikimate in the intracellular. Shikimate:pyrroloquinoline-quinone 3-oxidoreductase (EC 1.1.5.8, 1.1.99.25), encoded by STK_RS12575 [ST2273].
- H(+) + NADH(2-) + 3-Dehydroshikimate ⇌ shikimate + NAD(+) in the intracellular. shikimate:NAD+ 3-oxidoreductase (EC 1.1.1.-, 1.1.1.25, 1.1.1.282), encoded by STK_RS12575 [ST2273].
- H2O + NAD(+) + L-phenylalanine ⇌ H(+) + NADH(2-) + NH4(+) + keto-phenylpyruvate in the intracellular. L-phenylalanine:NAD+ oxidoreductase (deaminating) (EC 1.4.1.20, 1.4.1.9), encoded by STK_RS00900 [ST0165] or STK_RS06780 [ST1225] or hisC [ST1458].
- H(+) + anthranilate + H2O + pyruvate ⇌ NH4(+) + chorismate(2-) in the intracellular. chorismate pyruvate-lyase (amino-accepting; anthranilate-forming) (EC 4.1.3.27), encoded by STK_RS06790 [ST1228] or STK_RS06795 [ST1229].
- chorismate(2-) + phosphate ⇌ 5-O-(1-carboxylatovinyl)-3-phosphonatoshikimate in the intracellular. 5-O-(1-Carboxyvinyl)-3-phosphoshikimate phosphate-lyase (chorismate-forming) (EC 4.2.3.5), encoded by aroC [ST2274].
- 3-phosphoshikimate + phosphoenolpyruvate ⇌ 5-O-(1-carboxylatovinyl)-3-phosphonatoshikimate + phosphate in the intracellular. Phosphoenolpyruvate:3-phosphoshikimate 5-O-(1-carboxyvinyl)-transferase (EC 2.5.1.19), encoded by aroA [ST2277].
- H(+) + anthranilate + pyruvate + L-glutamate ⇌ chorismate(2-) + L-glutamine zwitterion in the intracellular. Chorismate pyruvate-lyase (amino-accepting) (EC 4.1.3.27), encoded by STK_RS06790 [ST1228] or STK_RS06795 [ST1229].
- chorismate(2-) ⇌ prephenate in the intracellular. Chorismate pyruvatemutase (EC 5.4.99.5), encoded by STK_RS12560 [ST2270].
- H2O + dioxygen + L-phenylalanine ⇌ NH4(+) + keto-phenylpyruvate + hydrogen peroxide in the intracellular. L-Phenylalanine:oxygen oxidoreductase (deaminating) (EC 1.4.3.2), encoded by STK_RS00900 [ST0165] or STK_RS06780 [ST1225] or hisC [ST1458].
- H(+) + H2O + dioxygen + L-tyrosine zwitterion ⇌ H(+) + NH4(+) + 3-(4-hydroxyphenyl)pyruvate + hydrogen peroxide in the intracellular. L-Tyrosine:oxygen oxidoreductase (deaminating) (EC 1.4.3.2), encoded by STK_RS00900 [ST0165] or STK_RS06780 [ST1225] or hisC [ST1458].
- pyruvate + L-tyrosine zwitterion ⇌ 3-(4-hydroxyphenyl)pyruvate + L-alanine zwitterion in the intracellular. L-tyrosine:pyruvate aminotransferase (EC 2.6.1.58), encoded by STK_RS00900 [ST0165] or STK_RS06780 [ST1225] or hisC [ST1458].
- pyruvate + L-phenylalanine ⇌ keto-phenylpyruvate + L-alanine zwitterion in the intracellular. L-phenylalanine:pyruvate aminotransferase (EC 2.6.1.58), encoded by STK_RS00900 [ST0165] or STK_RS06780 [ST1225] or hisC [ST1458].
- 2-oxoglutarate + L-phenylalanine ⇌ keto-phenylpyruvate + L-glutamate in the intracellular. L-Phenylalanine:2-oxoglutarate aminotransferase (EC 2.6.1.1, 2.6.1.24, 2.6.1.42, 2.6.1.5, 2.6.1.57, 2.6.1.58, 2.6.1.60, 2.6.1.7, 2.6.1.9), encoded by STK_RS00900 [ST0165] or hisC [ST1458] or STK_RS06780 [ST1225].
- H2O + L-tryptophan zwitterion ⇌ indole + L-serine in the intracellular. L-serine hydro-lyase (adding indole; L-tryptophan-forming) (EC 4.2.1.122, 4.2.1.20), encoded by STK_RS06815 [ST1233] or STK_RS08755 [ST1567] or trpA [ST1232].
- H2O + D-erythrose 4-phosphate(2-) + phosphoenolpyruvate ⇌ 7-phospho-2-dehydro-3-deoxy-D-arabino-heptonate + phosphate in the intracellular. Phosphoenolpyruvate:D-erythrose-4-phosphate C-(1-carboxyvinyl)transferase (phosphate hydrolysing, 2-carboxy-2-oxoethyl-forming) (EC 2.5.1.54, 4.1.2.15), encoded by aroF [ST2271].
- (-)-3-dehydroquinate + phosphate ⇌ 7-phospho-2-dehydro-3-deoxy-D-arabino-heptonate in the intracellular. 2-Dehydro-3-deoxy-D-arabino-heptonate 7-phosphate phosphate-lyase (cyclyzing) (EC 4.2.3.4, 4.6.1.3), encoded by aroB [ST2272].
- anthranilate + 5-phosphoribosyl diphosphate ⇌ diphosphate(3-) + N-(5-phosphonato-beta-D-ribosyl)anthranilate in the intracellular. N-(5-Phospho-D-ribosyl)anthranilate:pyrophosphate phosphoribosyl-transferase (EC 2.4.2.18), encoded by trpD [ST1231].
- N-(5-phosphonato-beta-D-ribosyl)anthranilate ⇌ 1-(2-carboxylatophenylamino)-1-deoxy-D-ribulose 5-phosphate(3-) in the intracellular. N-(5-Phospho-beta-D-ribosyl)anthranilate ketol-isomerase (EC 5.3.1.24), encoded by STK_RS06800 [ST1230].
- H2O + 3-Dehydroshikimate ⇌ (-)-3-dehydroquinate in the intracellular. 3-Dehydroquinate hydro-lyase (EC 4.2.1.10), encoded by STK_RS12595 [ST2278].